# Cardiolipin Biosynthesis CL(14:0/i-16:0/i-17:0/20:0) (SMP0278118)

Organism: Mus musculus
Category: Metabolite Pathway / Metabolic

## Summary
Cardiolipin (CL) is an important component of the inner mitochondrial membrane where it constitutes about 20% of the total lipid composition. It is essential for the optimal function of numerous enzymes that are involved in mitochondrial energy metabolism (Wikipedia). Cardiolipin biosynthesis occurs mainly in the mitochondria, but there also exists an alternative synthesis route for CDP-diacylglycerol that takes place in the endoplasmic reticulum. This second route may supplement this pathway. All membrane-localized enzymes are coloured dark green in the image. First, dihydroxyacetone phosphate (or glycerone phosphate) from glycolysis is used by the cytosolic enzyme glycerol-3-phosphate dehydrogenase [NAD(+)] to synthesize sn-glycerol 3-phosphate. Second, the mitochondrial outer membrane enzyme glycerol-3-phosphate acyltransferase esterifies an acyl-group to the sn-1 position of sn-glycerol 3-phosphate to form 1-acyl-sn-glycerol 3-phosphate (lysophosphatidic acid or LPA). Third, the enzyme 1-acyl-sn-glycerol-3-phosphate acyltransferase converts LPA into phosphatidic acid (PA or 1,2-diacyl-sn-glycerol 3-phosphate) by esterifying an acyl-group to the sn-2 position of the glycerol backbone. PA is then transferred to the inner mitochondrial membrane to continue cardiolipin synthesis. Fourth, magnesium-dependent phosphatidate cytidylyltransferase catalyzes the conversion of PA into CDP-diacylglycerol. Fifth, CDP-diacylglycerol--glycerol-3-phosphate 3-phosphatidyltransferase synthesizes phosphatidylglycerophosphate (PGP). Sixth, phosphatidylglycerophosphatase and protein-tyrosine phosphatase dephosphorylates PGP to form phosphatidylglycerol (PG). Last, cardiolipin synthase catalyzes the synthesis of cardiolipin by transferring a phosphatidyl group from a second CDP-diacylglycerol to PG. It requires a divalent metal cation cofactor.

## References
PMID 3027100, PMID 3755721, PMID 3015943, PMID 1721057, PMID 16682971, PMID 16141072